Cardiolipin Biosynthesis CL(i-15:0/i-15:0/i-19:0/i-21:0) (PW600091)

Organism: Bos taurus
Category: Metabolic
Propagated by homology from PW452179

Summary
Cardiolipin (CL) is an important component of the inner mitochondrial membrane where it constitutes about 20% of the total lipid composition. It is essential for the optimal function of numerous enzymes that are involved in mitochondrial energy metabolism (Wikipedia). Cardiolipin biosynthesis occurs mainly in the mitochondria, but there also exists an alternative synthesis route for CDP-diacylglycerol that takes place in the endoplasmic reticulum. This second route may supplement this pathway. All membrane-localized enzymes are coloured dark green in the image. First, dihydroxyacetone phosphate (or glycerone phosphate) from glycolysis is used by the cytosolic enzyme glycerol-3-phosphate dehydrogenase [NAD(+)] to synthesize sn-glycerol 3-phosphate. Second, the mitochondrial outer membrane enzyme glycerol-3-phosphate acyltransferase esterifies an acyl-group to the sn-1 position of sn-glycerol 3-phosphate to form 1-acyl-sn-glycerol 3-phosphate (lysophosphatidic acid or LPA). Third, the enzyme 1-acyl-sn-glycerol-3-phosphate acyltransferase converts LPA into phosphatidic acid (PA or 1,2-diacyl-sn-glycerol 3-phosphate) by esterifying an acyl-group to the sn-2 position of the glycerol backbone. PA is then transferred to the inner mitochondrial membrane to continue cardiolipin synthesis. Fourth, magnesium-dependent phosphatidate cytidylyltransferase catalyzes the conversion of PA into CDP-diacylglycerol. Fifth, CDP-diacylglycerol--glycerol-3-phosphate 3-phosphatidyltransferase synthesizes phosphatidylglycerophosphate (PGP). Sixth, phosphatidylglycerophosphatase and protein-tyrosine phosphatase dephosphorylates PGP to form phosphatidylglycerol (PG). Last, cardiolipin synthase catalyzes the synthesis of cardiolipin by transferring a phosphatidyl group from a second CDP-diacylglycerol to PG. It requires a divalent metal cation cofactor.

Proteins
Glycerol-3-phosphate dehydrogenase [NAD(+)], cytoplasmic (GPD1, Q5EA88); Glycerol-3-phosphate dehydrogenase [NAD(+)], cytoplasmic (GPD1, Q2HJE6); Phosphatidate cytidylyltransferase 2 (CDS2, A0JNC1); CDP-diacylglycerol--glycerol-3-phosphate 3-phosphatidyltransferase, mitochondrial (PGS1, Q2KJ28); Glycerol-3-phosphate acyltransferase; 1-Acyl-sn-glycerol-3-phosphate acyltransferase epsilon; Phosphatidylglycerophosphatase and protein-tyrosine phosphatase 1; Cardiolipin synthase

Genes in the diagram
GPAM, AGPAT4, PTPMT1, CRLS1

Metabolites
CDP-DG(i-15:0/i-15:0); CDP-DG(i-19:0/i-21:0); Coenzyme A; Cytidine monophosphate; Cytidine triphosphate; Dihydroxyacetone phosphate; Glycerol 3-phosphate; Hydrogen Ion; Isopentadecanoyl-CoA; LysoPA(i-15:0/0:0); NAD; NADH; PA(i-15:0/i-15:0); PG(16:0/16:0); Phosphate; Pyrophosphate; Water

Reactions among these elements
1. Dihydroxyacetone phosphate + NADH => Glycerol 3-phosphate + NAD; catalysed by Glycerol-3-phosphate dehydrogenase [NAD(+)], cytoplasmic (GPD1)
2. Isopentadecanoyl-CoA + Glycerol 3-phosphate => Coenzyme A + LysoPA(i-15:0/0:0); catalysed by Glycerol-3-phosphate acyltransferase